Cardiolipin Biosynthesis CL(16:1(9Z)/22:5(7Z,10Z,13Z,16Z,19Z)/18:2(9Z,12Z)/16:1(9Z)) (SMP0078062, PW079078)

Organism: Bos taurus
Category: Metabolic

Reactions
1. NADH + Dihydroxyacetone phosphate + Hydrogen Ion => NAD + Glycerol 3-phosphate; catalyst: Glycerol-3-phosphate dehydrogenase [NAD(+)], cytoplasmic (GPD1)
2. Palmitoleyl-CoA + Glycerol 3-phosphate => Coenzyme A + LPA(16:1(9Z)/0:0); catalyst: Dihydroxyacetone phosphate acyltransferase (GNPAT)
3. Clupanodonoyl-CoA + LPA(16:1(9Z)/0:0) => Coenzyme A + PA(16:1(9Z)/22:5(7Z,10Z,13Z,16Z,19Z)); catalyst: 1-acyl-sn-glycerol-3-phosphate acyltransferase delta (AGPAT4)
4. Transport: PA(16:1(9Z)/22:5(7Z,10Z,13Z,16Z,19Z)) [Mitochondrial Outer Membrane] => PA(16:1(9Z)/22:5(7Z,10Z,13Z,16Z,19Z)) [Mitochondrial Inner Membrane]
5. PA(16:1(9Z)/22:5(7Z,10Z,13Z,16Z,19Z)) + Cytidine triphosphate => Pyrophosphate + CDP-DG(16:1(9Z)/22:5(7Z,10Z,13Z,16Z,19Z)); catalyst: Phosphatidate cytidylyltransferase 2 (CDS2); EC 2.7.7.41
6. Glycerol 3-phosphate + CDP-DG(16:1(9Z)/22:5(7Z,10Z,13Z,16Z,19Z)) => Cytidine monophosphate + PGP(16:1(9Z)/22:5(7Z,10Z,13Z,16Z,19Z)); catalyst: CDP-diacylglycerol--glycerol-3-phosphate 3-phosphatidyltransferase, mitochondrial (PGS1); EC 2.7.8.5
7. PGP(16:1(9Z)/22:5(7Z,10Z,13Z,16Z,19Z)) + Water => PG(16:1(9Z)/22:5(7Z,10Z,13Z,16Z,19Z)) + Phosphate; catalyst: Protein tyrosine phosphatase, mitochondrial 1 (PTPMT1)
8. CDP-DG(18:2(9Z,12Z)/16:1(9Z)) + PG(16:1(9Z)/22:5(7Z,10Z,13Z,16Z,19Z)) => Cytidine monophosphate + CL(16:1(9Z)/22:5(7Z,10Z,13Z,16Z,19Z)/18:2(9Z,12Z)/16:1(9Z)); catalyst: CRLS1 protein (CRLS1)

Linked pathways
Glycolysis via Dihydroxyacetone phosphate

Proteins
Glycerol-3-phosphate dehydrogenase [NAD(+)], cytoplasmic (GPD1, Q5EA88); Phosphatidate cytidylyltransferase 2 (CDS2, A0JNC1); Dihydroxyacetone phosphate acyltransferase (GNPAT, A4IF87); CDP-diacylglycerol--glycerol-3-phosphate 3-phosphatidyltransferase, mitochondrial (PGS1, Q2KJ28); CRLS1 protein (CRLS1, A5PJS7); Protein tyrosine phosphatase, mitochondrial 1 (PTPMT1, Q2NKZ7); 1-acyl-sn-glycerol-3-phosphate acyltransferase delta (AGPAT4, Q5E9R2)

Metabolites
CDP-DG(16:1(9Z)/22:5(7Z,10Z,13Z,16Z,19Z)); CDP-DG(18:2(9Z,12Z)/16:1(9Z)); CL(16:1(9Z)/22:5(7Z,10Z,13Z,16Z,19Z)/18:2(9Z,12Z)/16:1(9Z)); Clupanodonoyl-CoA; Coenzyme A; Cytidine monophosphate; Cytidine triphosphate; Dihydroxyacetone phosphate; Glycerol 3-phosphate; Hydrogen Ion; LPA(16:1(9Z)/0:0); NAD; NADH; PA(16:1(9Z)/22:5(7Z,10Z,13Z,16Z,19Z)); PG(16:1(9Z)/22:5(7Z,10Z,13Z,16Z,19Z)); PGP(16:1(9Z)/22:5(7Z,10Z,13Z,16Z,19Z)); Palmitoleyl-CoA; Phosphate; Pyrophosphate; Water

Description
Cardiolipin (CL) is an important component of the inner mitochondrial membrane where it constitutes about 20% of the total lipid composition. It is essential for the optimal function of numerous enzymes that are involved in mitochondrial energy metabolism. (Wikipedia) Cardiolipin biosynthesis occurs mainly in the mitochondria, but there also exists an alternative synthesis route for CDP-diacylglycerol that takes place in the endoplasmic reticulum. This second route may supplement this pathway. All membrane-localized enzymes are coloured dark green in the image. First, dihydroxyacetone phosphate (or glycerone phosphate) from glycolysis is used by the cytosolic enzyme glycerol-3-phosphate dehydrogenase [NAD(+)] to synthesize sn-glycerol 3-phosphate. Second, the mitochondrial outer membrane enzyme glycerol-3-phosphate acyltransferase esterifies an acyl-group to the sn-1 position of sn-glycerol 3-phosphate to form 1-acyl-sn-glycerol 3-phosphate (lysophosphatidic acid or LPA). Third, the enzyme 1-acyl-sn-glycerol-3-phosphate acyltransferase converts LPA into phosphatidic acid (PA or 1,2-diacyl-sn-glycerol 3-phosphate) by esterifying an acyl-group to the sn-2 position of the glycerol backbone. PA is then transferred to the inner mitochondrial membrane to continue cardiolipin synthesis. Fourth, magnesium-dependent phosphatidate cytidylyltransferase catalyzes the conversion of PA into CDP-diacylglycerol. Fifth, CDP-diacylglycerol--glycerol-3-phosphate 3-phosphatidyltransferase synthesizes phosphatidylglycerophosphate (PGP). Sixth, phosphatidylglycerophosphatase and protein-tyrosine phosphatase dephosphorylates PGP to form phosphatidylglycerol (PG). Last, cardiolipin synthase catalyzes the synthesis of cardiolipin by transferring a phosphatidyl group from a second CDP-diacylglycerol to PG. It requires a divalent metal cation cofactor.